Path2Models BMID000000140984: genome-scale metabolic model of Staphylococcus aureus (strain MW2)
Generated automatically from KEGG and MetaCyc with the SuBliMinaL Toolbox for the Path2Models project (PMID 24180668). The file also holds 897 placeholder transport steps without genes, one for each metabolite, which are not listed.

The model has 898 reactions, 1737 metabolites and 529 genes. Metabolites by compartment: intracellular 853, extracellular 851, biomass 33.
The model assigns no subsystems; reactions are grouped by the KEGG pathway of their KEGG reaction, so a group may be only a fragment of its pathway. Arrows are two-way because the pipeline did not curate directions.

Subsystems (reactions, genes):
- Purine metabolism: 76, 57
- Pyrimidine metabolism: 64, 44
- Glycolysis / Gluconeogenesis: 45, 49
- Fatty acid biosynthesis: 43, 14
- Arginine and proline metabolism: 39, 29
- Pyruvate metabolism: 37, 50
- Phenylalanine, tyrosine and tryptophan biosynthesis: 29, 19
- Amino sugar and nucleotide sugar metabolism: 28, 30
- Glycine, serine and threonine metabolism: 26, 31
- Alanine, aspartate and glutamate metabolism: 26, 22
- Cysteine and methionine metabolism: 26, 21
- Citrate cycle (TCA cycle): 25, 27
- Methane metabolism: 24, 32
- Valine, leucine and isoleucine biosynthesis: 24, 12
- Aminoacyl-tRNA biosynthesis: 24, 24
- Carbon fixation pathways in prokaryotes: 23, 41
- Folate biosynthesis: 23, 17
- Pentose phosphate pathway: 22, 20
- Reactions with no subsystem: 21, 41
- One carbon pool by folate: 21, 12
- Valine, leucine and isoleucine degradation: 20, 20
- Porphyrin and chlorophyll metabolism: 20, 17
- Pantothenate and CoA biosynthesis: 19, 16
- Fatty acid degradation: 18, 11
- Glycerophospholipid metabolism: 18, 17
- Galactose metabolism: 17, 18
- Peptidoglycan biosynthesis: 17, 14
- Biotin metabolism: 17, 12
- Nitrogen metabolism: 16, 13
- Carbon fixation in photosynthetic organisms: 15, 15
- Terpenoid backbone biosynthesis: 15, 14
- Histidine metabolism: 15, 16
- Fructose and mannose metabolism: 14, 16
- Starch and sucrose metabolism: 14, 13
- Butanoate metabolism: 14, 21
- Lysine biosynthesis: 14, 15
- Fatty acid elongation: 13, 5
- Ubiquinone and other terpenoid-quinone biosynthesis: 13, 10
- Glycerolipid metabolism: 13, 15
- Propanoate metabolism: 12, 18
- Glyoxylate and dicarboxylate metabolism: 12, 14
- Riboflavin metabolism: 11, 6
- Nicotinate and nicotinamide metabolism: 10, 7
- Glutathione metabolism: 9, 7
- Tryptophan metabolism: 9, 10
- Selenocompound metabolism: 9, 8
- Lysine degradation: 8, 11
- Vitamin B6 metabolism: 8, 4
- Carotenoid biosynthesis: 8, 5
- Pentose and glucuronate interconversions: 7, 8
- Phenylalanine metabolism: 7, 5
- Thiamine metabolism: 7, 8
- Biosynthesis of unsaturated fatty acids: 6, 6
- Benzoate degradation: 6, 7
- D-Glutamine and D-glutamate metabolism: 6, 7
- Sulfur metabolism: 6, 7
- C5-Branched dibasic acid metabolism: 6, 10
- beta-Alanine metabolism: 6, 6
- Inositol phosphate metabolism: 5, 4
- Cyanoamino acid metabolism: 5, 4
- Taurine and hypotaurine metabolism: 5, 8
- Tyrosine metabolism: 5, 5
- Chloroalkane and chloroalkene degradation: 5, 5
- D-Alanine metabolism: 4, 6
- Lipoic acid metabolism: 4, 4
- Ascorbate and aldarate metabolism: 3, 6
- Glucosinolate biosynthesis: 3, 1
- Geraniol degradation: 3, 2
- D-Arginine and D-ornithine metabolism: 3, 1
- Streptomycin biosynthesis: 3, 3
- Butirosin and neomycin biosynthesis: 3, 2
- Arachidonic acid metabolism: 3, 3
- alpha-Linolenic acid metabolism: 3, 1
- Aminobenzoate degradation: 3, 3
- Synthesis and degradation of ketone bodies: 2, 3
- Novobiocin biosynthesis: 2, 3
- Isoquinoline alkaloid biosynthesis: 2, 2
- Tropane, piperidine and pyridine alkaloid biosynthesis: 2, 2
- Dioxin degradation: 2, 2
- Xylene degradation: 2, 2
- Naphthalene degradation: 2, 2
- Limonene and pinene degradation: 2, 4
- Primary bile acid biosynthesis: 2, 1
- Ether lipid metabolism: 2, 1
- Retinol metabolism: 2, 1
- Biosynthesis of siderophore group nonribosomal peptides: 1, 1
- Atrazine degradation: 1, 3
- Benzoxazinoid biosynthesis: 1, 1
- Tetracycline biosynthesis: 1, 6
- Aflatoxin biosynthesis: 1, 6
- Ethylbenzene degradation: 1, 2
- Steroid biosynthesis: 1, 1
- Sesquiterpenoid and triterpenoid biosynthesis: 1, 1
- Biosynthesis of type II polyketide products: 1, 1
- Zeatin biosynthesis: 1, 1
- Phosphonate and phosphinate metabolism: 1, 1
- Biosynthesis of ansamycins: 1, 1

Biomass reaction BIOMASS_REACTION: glycine + L-tyrosine zwitterion + L-aspartate(1-) + L-lysinium(1+) + L-threonine zwitterion + L-isoleucine zwitterion + L-leucine zwitterion + L-valine zwitterion + L-argininium(1+) + L-asparagine zwitterion + glutamate(1-) + L-glutamine zwitterion + L-proline + L-histidine zwitterion + L-alanine zwitterion + L-serine + L-cysteine zwitterion + L-methionine zwitterion + L-phenylalanine + L-tryptophan zwitterion + AMP + GMP(3-) + CMP + UMP(2-) + dAMP + dGMP(2-) + dCMP(2-) + dTMP + glycogen + ATP => ADP + phosphate + biomass